Non-carrier-mediated transport across the cytoplasmastic membrane in Aspergillus niger
Subsystem of all_models_refined (auz107/DS_Lab), a genome-scale metabolic model of Aspergillus niger. It holds 10 reactions.

- CO2 (CO2e) ⇌ CO2 (CO2). 1026, no gene assigned.
- H2O (H2Oe) ⇌ H2O (H2O). 1027, no gene assigned.
- Oxygen (O2e) → Oxygen (O2). 1028, no gene assigned.
- Hydrogen peroxide (H2O2e) ⇌ Hydrogen peroxide (H2O2). 1029, no gene assigned.
- Ethanol (ETHe) ⇌ Ethanol (ETH). 1030, no gene assigned.
- Methanol (METHOLe) ⇌ Methanol (METHOL). 1031, no gene assigned.
- Acetate (ACe) ⇌ Acetate (AC). 1032, no gene assigned.
- Formate (FORe) ⇌ Formate (FOR). 1033, no gene assigned.
- D-Lactate (LACe) ⇌ D-Lactate (LAC). 1034, no gene assigned.
- L-Lactate (LLACe) ⇌ L-Lactate (LLAC). 1035, no gene assigned.